Organism: Bos taurus
Category: Metabolic
Propagated by homology from PW042965

Description
A triglyceride (TG, triacylglycerol, TAG, or triacylglyceride) is an ester derived from glycerol and three fatty acids. Triglycerides are the main constituents of body fat in humans and other animals, as well as vegetable fat. They are also present in the blood to enable the bidirectional transference of adipose fat and blood glucose from the liver, and are a major component of human skin oils. (Wikipedia) De novo biosynthesis of triglycerides is also known as the phosphatidic acid pathway, and it is mainly associated with the liver and adipose tissue. All membrane-localized enzymes are coloured dark green in the image. First, dihydroxyacetone phosphate (or glycerone phosphate) from glycolysis is used by the cytosolic enzyme glycerol-3-phosphate dehydrogenase [NAD(+)] to synthesize sn-glycerol 3-phosphate. Second, the mitochondrial outer membrane enzyme glycerol-3-phosphate acyltransferase esterifies an acyl-group to the sn-1 position of sn-glycerol 3-phosphate to form 1-acyl-sn-glycerol 3-phosphate (lysophosphatidic acid or LPA). The next three steps are localized to the endoplasmic reticulum membrane. The enzyme 1-acyl-sn-glycerol-3-phosphate acyltransferase converts LPA into phosphatidic acid (1,2-diacyl-sn-glycerol 3-phosphate) by esterifying an acyl-group to the sn-2 position of the glycerol backbone. Next, magnesium-dependent phosphatidate phosphatase catalyzes the conversion of phosphatidic acid into diacylglycerol. Last, the enzyme diacylglycerol O-acyltransferase synthesizes triacylglycerol from diacylglycerol and a fatty acyl-CoA.

Proteins
Glycerol-3-phosphate dehydrogenase [NAD(+)], cytoplasmic (GPD1, Q5EA88)

Metabolites
Anteisoheneicosanoyl-CoA; Coenzyme A; DG(i-22:0/a-21:0/0:0); Dihydroxyacetone phosphate; Glycerol 3-phosphate; Hydrogen Ion; Isodocosanoyl-CoA; Isododecanoyl-CoA; LysoPA(i-22:0/0:0); NAD; NADH; PA(i-22:0/a-21:0); Phosphate; TG(i-22:0/a-21:0/i-12:0); Water

Reactions among these elements
1. Dihydroxyacetone phosphate + NADH => Glycerol 3-phosphate + NAD; catalysed by Glycerol-3-phosphate dehydrogenase [NAD(+)], cytoplasmic (GPD1)
2. Isodocosanoyl-CoA + Glycerol 3-phosphate => Coenzyme A + LysoPA(i-22:0/0:0); catalysed by Glycerol-3-phosphate acyltransferase (GNPAT)
3. LysoPA(i-22:0/0:0) + Anteisoheneicosanoyl-CoA => Coenzyme A + PA(i-22:0/a-21:0); catalysed by 1-Acyl-sn-glycerol-3-phosphate acyltransferase
4. PA(i-22:0/a-21:0) + Water => DG(i-22:0/a-21:0/0:0) + Phosphate; catalysed by Phosphatidate phosphatase
5. DG(i-22:0/a-21:0/0:0) + Isododecanoyl-CoA => TG(i-22:0/a-21:0/i-12:0) + Coenzyme A; catalysed by Diacylglycerol O-acyltransferase

Pathway: De Novo Triacylglycerol Biosynthesis TG(i-22:0/a-21:0/i-12:0) (PW167055)